Methane metabolism in Limosilactobacillus reuteri
Subsystem of Lactobacillus reuteri strain 111v (Tjmoutinho/Lactobacillus), a genome-scale metabolic model of Limosilactobacillus reuteri. It holds 3 reactions and 4 genes.
The model file names no subsystems; reactions are grouped by the subsystem or pathway that their identifiers have in BiGG, VMH, KEGG or MetaCyc, so a group may be only a fragment of its pathway.

reaction | equation | compartment | EC | gene rule | PMID
rxn03644_c: D-arabino-hex-3-ulose-6-phosphate isomerase | D-arabino-6-Phospho-hex-3-ulose <=> D-fructose-6-phosphate | cytosol | 5.3.1.27 | 1598_._329_._peg_._1803 | -
rxn00545_c: ATP:D-fructose-6-phosphate 1-phosphotransferase | ATP + D-fructose-6-phosphate <=> ADP + H+ + D-fructose-1,6-bisphosphate | cytosol | 2.7.1.11 | 1598_._329_._peg_._2247 or 1598_._329_._peg_._412 | -
rxn00786_c: D-fructose-1,6-bisphosphate D-glyceraldehyde-3-phosphate-lyase (glycerone-phosphate-forming) | D-fructose-1,6-bisphosphate <=> Glycerone-phosphate + Glyceraldehyde3-phosphate | cytosol | 4.1.2.13 | 1598_._329_._peg_._2058 | -

Genes: 1598_._329_._peg_._2247, 1598_._329_._peg_._412, 1598_._329_._peg_._2058, 1598_._329_._peg_._1803